A KEGG organism pathway
Organism: Vibrio cholerae O1 MJ-1236 (Prokaryotes > Bacteria > other Gammaproteobacteria > Vibrio) (part 3 of 8)
The steps and any description are KEGG's general ones. This genome's genes are matched to them by orthology.

[Reaction sequence 18]
Step 7: 2-Methoxy-6-all-trans-polyprenyl-1,4-benzoquinol <=> 5-Methoxy-2-methyl-3-(all-trans-polyprenyl)benzene-1,4-diol. Reaction R09737 (VCD_001550), as in step 7 of reaction sequence 13.
Step 8: 5-Methoxy-2-methyl-3-(all-trans-polyprenyl)benzene-1,4-diol <=> 3-Demethylubiquinol. 5-Methoxy-2-methyl-3-(all-trans-polyprenyl)benzene-1,4-diol + Prephenate + Acceptor <=> 3-Demethylubiquinol + Phenylpyruvate + CO2 + Reduced acceptor (R13441, EC 1.97.1.15). Catalysed by 2-(all-trans-polyprenyl)phenol 6-hydroxylase (prephenate) UbiU: VCD_003759; 2-(all-trans-polyprenyl)phenol 6-hydroxylase (prephenate) UbiV: VCD_003760.
Step 9: 3-Demethylubiquinol <=> Ubiquinol. Reaction R12657 (VCD_003094), as in step 9 of reaction sequence 13.

[Reaction sequence 19]
Step 1: GTP <=> Formamidopyrimidine nucleoside triphosphate. GTP + H2O <=> Formamidopyrimidine nucleoside triphosphate (R00428, EC 3.5.4.16). Catalysed by GTP cyclohydrolase IA: VCD_000705.
Step 2: Formamidopyrimidine nucleoside triphosphate <=> 2,5-Diaminopyrimidine nucleoside triphosphate. Formamidopyrimidine nucleoside triphosphate + H2O <=> 2,5-Diaminopyrimidine nucleoside triphosphate + Formate (R05046, EC 3.5.4.16). Catalysed by GTP cyclohydrolase IA: VCD_000705.
Step 3: 2,5-Diaminopyrimidine nucleoside triphosphate <=> 2,5-Diamino-6-(5'-triphosphoryl-3',4'-trihydroxy-2'-oxopentyl)-amino-4-oxopyrimidine (R05048, EC 3.5.4.16). Catalysed by GTP cyclohydrolase IA: VCD_000705.
Step 4: 2,5-Diamino-6-(5'-triphosphoryl-3',4'-trihydroxy-2'-oxopentyl)-amino-4-oxopyrimidine <=> 7,8-Dihydroneopterin 3'-triphosphate. 7,8-Dihydroneopterin 3'-triphosphate + H2O <=> 2,5-Diamino-6-(5'-triphosphoryl-3',4'-trihydroxy-2'-oxopentyl)-amino-4-oxopyrimidine (R04639, EC 3.5.4.16). Catalysed by GTP cyclohydrolase IA: VCD_000705.
Step 5: 7,8-Dihydroneopterin 3'-triphosphate <=> 6-Carboxy-5,6,7,8-tetrahydropterin. 7,8-Dihydroneopterin 3'-triphosphate + H2O <=> 6-Carboxy-5,6,7,8-tetrahydropterin + Acetaldehyde + Triphosphate (R09959, EC 4.1.2.50). Catalysed by 6-pyruvoyltetrahydropterin/6-carboxytetrahydropterin synthase: VCD_003037.
Step 6: 6-Carboxy-5,6,7,8-tetrahydropterin <=> 7-Carboxy-7-carbaguanine. 6-Carboxy-5,6,7,8-tetrahydropterin <=> 7-Carboxy-7-carbaguanine + Ammonia (R10002, EC 4.3.99.3). Catalysed by 7-carboxy-7-deazaguanine synthase: VCD_002976.
Step 7: 7-Carboxy-7-carbaguanine <=> 7-Cyano-7-carbaguanine. 2 ATP + Ammonia + 7-Carboxy-7-carbaguanine <=> 2 AMP + 2 Diphosphate + 7-Cyano-7-carbaguanine (R09978, EC 6.3.4.20). Catalysed by 7-cyano-7-deazaguanine synthase: VCD_002975.
Step 8: 7-Cyano-7-carbaguanine <=> 7-Aminomethyl-7-carbaguanine. 7-Aminomethyl-7-carbaguanine + 2 NADP+ <=> 7-Cyano-7-carbaguanine + 2 NADPH + 2 H+ (R07605, EC 1.7.1.13). Catalysed by 7-cyano-7-deazaguanine reductase: VCD_003430.

[Reaction sequence 20]
Step 1: Oxaloacetate + Propanoyl-CoA <=> 2-Methylcitrate. 2-Methylcitrate + CoA <=> Propanoyl-CoA + Oxaloacetate + H2O (R00931, EC 2.3.3.5). Catalysed by 2-methylcitrate synthase: VCD_003002.
Step 2: 2-Methylcitrate <=> 2-Methyl-trans-aconitate. 2-Methylcitrate <=> 2-Methyl-trans-aconitate + H2O (R11263, EC 4.2.1.117). Catalysed by 2-methylcitrate dehydratase (2-methyl-trans-aconitate forming): VCD_003001.
Step 3: 2-Methyl-trans-aconitate <=> (Z)-But-2-ene-1,2,3-tricarboxylate (R11264, EC 5.3.3.-). Catalysed by 2-methylaconitate isomerase: VCD_003000.
Step 4: (Z)-But-2-ene-1,2,3-tricarboxylate <=> (2S,3R)-3-Hydroxybutane-1,2,3-tricarboxylate. (2S,3R)-3-Hydroxybutane-1,2,3-tricarboxylate <=> (Z)-But-2-ene-1,2,3-tricarboxylate + H2O (R04425, EC 4.2.1.99). Catalysed by aconitate hydratase 2 / 2-methylisocitrate dehydratase: VCD_003805.
Step 5: (2S,3R)-3-Hydroxybutane-1,2,3-tricarboxylate <=> Succinate. (2S,3R)-3-Hydroxybutane-1,2,3-tricarboxylate <=> Pyruvate + Succinate (R00409, EC 4.1.3.30). Catalysed by isocitrate/methylisocitrate lyase: VCD_003589; methylisocitrate lyase: VCD_003003.
Step 6: Succinate <=> Fumarate. Reaction R02164 (VCD_002278, VCD_002279, VCD_002276, VCD_002277, VCD_001710, VCD_001709, VCD_001708, VCD_001707), as in step 8 of reaction sequence 4.
Step 7: Fumarate <=> (S)-Malate. Reaction R01082 (VCD_003032, VCD_002804), as in step 9 of reaction sequence 4.
Step 8: (S)-Malate <=> Oxaloacetate. Reaction R00342 (VCD_001175), as in step 10 of reaction sequence 4.

[Reaction sequence 21]
Step 1: Phosphoenolpyruvate + D-Erythrose 4-phosphate <=> 2-Dehydro-3-deoxy-D-arabino-heptonate 7-phosphate. Phosphoenolpyruvate + D-Erythrose 4-phosphate + H2O <=> 2-Dehydro-3-deoxy-D-arabino-heptonate 7-phosphate + Orthophosphate (R01826, EC 2.5.1.54). Catalysed by 3-deoxy-7-phosphoheptulonate synthase: VCD_000304, VCD_002868, VCD_003626.
Step 2: 2-Dehydro-3-deoxy-D-arabino-heptonate 7-phosphate <=> 3-Dehydroquinate. 2-Dehydro-3-deoxy-D-arabino-heptonate 7-phosphate <=> 3-Dehydroquinate + Orthophosphate (R03083, EC 4.2.3.4). Catalysed by 3-dehydroquinate synthase: VCD_001735.
Step 3: 3-Dehydroquinate <=> 3-Dehydroshikimate. 3-Dehydroquinate <=> 3-Dehydroshikimate + H2O (R03084, EC 4.2.1.10). Catalysed by 3-dehydroquinate dehydratase II: VCD_001323.
Step 4: 3-Dehydroshikimate <=> Shikimate. Shikimate + NADP+ <=> 3-Dehydroshikimate + NADPH + H+ (R02413, EC 1.1.1.25). Catalysed by shikimate dehydrogenase: VCD_001524.
Step 5: Shikimate <=> Shikimate 3-phosphate. ATP + Shikimate <=> ADP + Shikimate 3-phosphate (R02412, EC 2.7.1.71). Catalysed by shikimate kinase: VCD_001734.
Step 6: Shikimate 3-phosphate <=> 5-O-(1-Carboxyvinyl)-3-phosphoshikimate. Phosphoenolpyruvate + Shikimate 3-phosphate <=> Orthophosphate + 5-O-(1-Carboxyvinyl)-3-phosphoshikimate (R03460, EC 2.5.1.19). Catalysed by 3-phosphoshikimate 1-carboxyvinyltransferase: VCD_002647.
Step 7: 5-O-(1-Carboxyvinyl)-3-phosphoshikimate <=> Chorismate. 5-O-(1-Carboxyvinyl)-3-phosphoshikimate <=> Chorismate + Orthophosphate (R01714, EC 4.2.3.5). Catalysed by chorismate synthase: VCD_002254.

[Reaction sequence 22]
Step 1: D-Erythrose 4-phosphate <=> 4-Phospho-D-erythronate. D-Erythrose 4-phosphate + NAD+ + H2O <=> 4-Phospho-D-erythronate + NADH + H+ (R01825, EC 1.2.1.72). Catalysed by D-erythrose 4-phosphate dehydrogenase: VCD_001129.
Step 2: 4-Phospho-D-erythronate <=> 2-Oxo-3-hydroxy-4-phosphobutanoate. 4-Phospho-D-erythronate + NAD+ <=> 2-Oxo-3-hydroxy-4-phosphobutanoate + NADH + H+ (R04210, EC 1.1.1.290). Catalysed by erythronate-4-phosphate dehydrogenase: VCD_002261.
Step 3: 2-Oxo-3-hydroxy-4-phosphobutanoate <=> O-Phospho-4-hydroxy-L-threonine. O-Phospho-4-hydroxy-L-threonine + 2-Oxoglutarate <=> 2-Oxo-3-hydroxy-4-phosphobutanoate + L-Glutamate (R05085, EC 2.6.1.52). Catalysed by phosphoserine aminotransferase: VCD_003184.
Step 4: O-Phospho-4-hydroxy-L-threonine <=> 2-Amino-3-oxo-4-phosphonooxybutyrate. O-Phospho-4-hydroxy-L-threonine + NAD+ <=> 2-Amino-3-oxo-4-phosphonooxybutyrate + NADH + H+ (R05681, EC 1.1.1.262). Catalysed by 4-hydroxythreonine-4-phosphate dehydrogenase: VCD_001162.
Step 5: 2-Amino-3-oxo-4-phosphonooxybutyrate <=> 3-Amino-2-oxopropyl phosphate. 2-Amino-3-oxo-4-phosphonooxybutyrate <=> 3-Amino-2-oxopropyl phosphate + CO2 (R07406, EC 1.1.1.262). Catalysed by 4-hydroxythreonine-4-phosphate dehydrogenase: VCD_001162.
Step 6: 3-Amino-2-oxopropyl phosphate <=> Pyridoxine phosphate. 3-Amino-2-oxopropyl phosphate + 1-Deoxy-D-xylulose 5-phosphate <=> Pyridoxine phosphate + Orthophosphate + 2 H2O (R05838, EC 2.6.99.2). Catalysed by pyridoxine 5-phosphate synthase: VCD_001896.
Step 7: Pyridoxine phosphate <=> Pyridoxal phosphate. Pyridoxine phosphate + Oxygen <=> Hydrogen peroxide + Pyridoxal phosphate (R00278, EC 1.4.3.5). Catalysed by pyridoxamine 5'-phosphate oxidase: VCD_000263.

[Reaction sequence 23]
Step 1: D-Fructose 6-phosphate <=> D-Glucosamine 6-phosphate. L-Glutamine + D-Fructose 6-phosphate <=> L-Glutamate + D-Glucosamine 6-phosphate (R00768, EC 2.6.1.16). Catalysed by glutamine---fructose-6-phosphate transaminase (isomerizing): VCD_001119.
Step 2: D-Glucosamine 6-phosphate <=> alpha-D-Glucosamine 1-phosphate. alpha-D-Glucosamine 1-phosphate <=> D-Glucosamine 6-phosphate (R02060, EC 5.4.2.10). Catalysed by phosphoglucosamine mutase: VCD_003772.
Step 3: alpha-D-Glucosamine 1-phosphate <=> N-Acetyl-alpha-D-glucosamine 1-phosphate. Acetyl-CoA + alpha-D-Glucosamine 1-phosphate <=> CoA + N-Acetyl-alpha-D-glucosamine 1-phosphate (R05332, EC 2.3.1.157). Catalysed by bifunctional UDP-N-acetylglucosamine pyrophosphorylase / glucosamine-1-phosphate N-acetyltransferase: VCD_001458.
Step 4: N-Acetyl-alpha-D-glucosamine 1-phosphate <=> UDP-N-acetyl-alpha-D-glucosamine. UTP + N-Acetyl-alpha-D-glucosamine 1-phosphate <=> Diphosphate + UDP-N-acetyl-alpha-D-glucosamine (R00416, EC 2.7.7.23). Catalysed by bifunctional UDP-N-acetylglucosamine pyrophosphorylase / glucosamine-1-phosphate N-acetyltransferase: VCD_001458.
Step 5: UDP-N-acetyl-alpha-D-glucosamine <=> UDP-N-acetyl-3-(1-carboxyvinyl)-D-glucosamine. Phosphoenolpyruvate + UDP-N-acetyl-alpha-D-glucosamine <=> UDP-N-acetyl-3-(1-carboxyvinyl)-D-glucosamine + Orthophosphate (R00660, EC 2.5.1.7). Catalysed by UDP-N-acetylglucosamine 1-carboxyvinyltransferase: VCD_001844.
Step 6: UDP-N-acetyl-3-(1-carboxyvinyl)-D-glucosamine <=> UDP-N-acetylmuramate. UDP-N-acetylmuramate + NAD+ <=> UDP-N-acetyl-3-(1-carboxyvinyl)-D-glucosamine + NADH + H+ (R03191, EC 1.3.1.98). Catalysed by UDP-N-acetylmuramate dehydrogenase: VCD_001306. Alternatively: UDP-N-acetylmuramate + NADP+ <=> UDP-N-acetyl-3-(1-carboxyvinyl)-D-glucosamine + NADPH + H+ (R03192, EC 1.3.1.98). Catalysed by UDP-N-acetylmuramate dehydrogenase: VCD_001306.

[Reaction sequence 24]
Step 1: Chorismate <=> Anthranilate. Chorismate + Ammonia <=> Anthranilate + Pyruvate + H2O (R00985, EC 4.1.3.27). Catalysed by anthranilate synthase component I: VCD_003169; anthranilate synthase component II: VCD_003170. Alternatively: Chorismate + L-Glutamine <=> Anthranilate + Pyruvate + L-Glutamate (R00986, EC 4.1.3.27). Catalysed by anthranilate synthase component I: VCD_003169; anthranilate synthase component II: VCD_003170.
Step 2: Anthranilate <=> N-(5-Phospho-D-ribosyl)anthranilate. N-(5-Phospho-D-ribosyl)anthranilate + Diphosphate <=> Anthranilate + 5-Phospho-alpha-D-ribose 1-diphosphate (R01073, EC 2.4.2.18). Catalysed by anthranilate phosphoribosyltransferase: VCD_003171.
Step 3: N-(5-Phospho-D-ribosyl)anthranilate <=> 1-(2-Carboxyphenylamino)-1-deoxy-D-ribulose 5-phosphate (R03509, EC 5.3.1.24). Catalysed by indole-3-glycerol phosphate synthase / phosphoribosylanthranilate isomerase: VCD_003172.
Step 4: 1-(2-Carboxyphenylamino)-1-deoxy-D-ribulose 5-phosphate <=> Indoleglycerol phosphate. 1-(2-Carboxyphenylamino)-1-deoxy-D-ribulose 5-phosphate <=> Indoleglycerol phosphate + CO2 + H2O (R03508, EC 4.1.1.48). Catalysed by indole-3-glycerol phosphate synthase / phosphoribosylanthranilate isomerase: VCD_003172.
Step 5: Indoleglycerol phosphate <=> L-Tryptophan. L-Serine + Indoleglycerol phosphate <=> L-Tryptophan + D-Glyceraldehyde 3-phosphate + H2O (R02722, EC 4.2.1.20). Catalysed by tryptophan synthase alpha chain: VCD_003174; tryptophan synthase beta chain: VCD_003173.

[Reaction sequence 25]
Step 1: L-Glutamine <=> Carbamoyl phosphate. 2 ATP + L-Glutamine + HCO3- + H2O <=> 2 ADP + Orthophosphate + L-Glutamate + Carbamoyl phosphate (R00575, EC 6.3.5.5). Catalysed by carbamoyl-phosphate synthase large subunit: VCD_001963; carbamoyl-phosphate synthase small subunit: VCD_001962.
Step 2: Carbamoyl phosphate <=> N-Carbamoyl-L-aspartate. Carbamoyl phosphate + L-Aspartate <=> Orthophosphate + N-Carbamoyl-L-aspartate (R01397, EC 2.1.3.2). Catalysed by aspartate carbamoyltransferase catalytic subunit: VCD_001848; aspartate carbamoyltransferase regulatory subunit: VCD_001847.
Step 3: N-Carbamoyl-L-aspartate <=> (S)-Dihydroorotate. (S)-Dihydroorotate + H2O <=> N-Carbamoyl-L-aspartate (R01993, EC 3.5.2.3). Catalysed by dihydroorotase: VCD_000407.
Step 4: (S)-Dihydroorotate <=> Orotate. (S)-Dihydroorotate + Quinone <=> Orotate + Hydroquinone (R01868, EC 1.3.5.2). Catalysed by dihydroorotate dehydrogenase: VCD_002883.
Step 5: Orotate + 5-Phospho-alpha-D-ribose 1-diphosphate <=> Orotidine 5'-phosphate. Orotidine 5'-phosphate + Diphosphate <=> Orotate + 5-Phospho-alpha-D-ribose 1-diphosphate (R01870, EC 2.4.2.10). Catalysed by orotate phosphoribosyltransferase: VCD_001405.
Step 6: Orotidine 5'-phosphate <=> UMP. Orotidine 5'-phosphate <=> UMP + CO2 (R00965, EC 4.1.1.23). Catalysed by orotidine-5'-phosphate decarboxylase: VCD_002451.

[Reaction sequence 26]
Step 1: Acetyl-CoA + Oxaloacetate <=> Citrate. Reaction R00351 (VCD_002275, VCD_003002), as in step 1 of reaction sequence 4.
Step 2: Citrate <=> cis-Aconitate. Reaction R01325 (VCD_003805), as in step 2 of reaction sequence 4.
Step 3: cis-Aconitate <=> Isocitrate. Reaction R01900 (VCD_003805), as in step 2 of reaction sequence 4.
Step 4: Isocitrate <=> Glyoxylate. Isocitrate <=> Succinate + Glyoxylate (R00479, EC 4.1.3.1). Catalysed by isocitrate/methylisocitrate lyase: VCD_003589.
Step 5: Acetyl-CoA + Glyoxylate <=> (S)-Malate. (S)-Malate + CoA <=> Acetyl-CoA + H2O + Glyoxylate (R00472, EC 2.3.3.9). Catalysed by malate synthase: VCD_003591.
Step 6: (S)-Malate <=> Oxaloacetate. Reaction R00342 (VCD_001175), as in step 10 of reaction sequence 4.

[Reaction sequence 27]
Step 1: L-Glutamate <=> N-Acetyl-L-glutamate. Acetyl-CoA + L-Glutamate <=> CoA + N-Acetyl-L-glutamate (R00259, EC 2.3.1.1). Catalysed by amino-acid N-acetyltransferase: VCD_002027; N-acetylglutamate synthase: VCD_000868.
Step 2: N-Acetyl-L-glutamate <=> N-Acetyl-L-glutamate 5-phosphate. ATP + N-Acetyl-L-glutamate <=> ADP + N-Acetyl-L-glutamate 5-phosphate (R02649, EC 2.7.2.8). Catalysed by acetylglutamate kinase: VCD_001720.
Step 3: N-Acetyl-L-glutamate 5-phosphate <=> N-Acetyl-L-glutamate 5-semialdehyde. N-Acetyl-L-glutamate 5-semialdehyde + Orthophosphate + NADP+ <=> N-Acetyl-L-glutamate 5-phosphate + NADPH + H+ (R03443, EC 1.2.1.38). Catalysed by N-acetyl-gamma-glutamyl-phosphate reductase: VCD_001719.
Step 4: N-Acetyl-L-glutamate 5-semialdehyde <=> N-Acetylornithine. N-Acetylornithine + 2-Oxoglutarate <=> N-Acetyl-L-glutamate 5-semialdehyde + L-Glutamate (R02283, EC 2.6.1.11). Catalysed by acetylornithine/N-succinyldiaminopimelate aminotransferase: VCD_001745.
Step 5: N-Acetylornithine <=> L-Ornithine. N-Acetylornithine + H2O <=> Acetate + L-Ornithine (R00669, EC 3.5.1.16). Catalysed by acetylornithine deacetylase: VCD_001718.

[Reaction sequence 28]
Step 1: IMP <=> Xanthosine 5'-phosphate. IMP + NAD+ + H2O <=> Xanthosine 5'-phosphate + NADH + H+ (R01130, EC 1.1.1.205). Catalysed by IMP dehydrogenase: VCD_003559.
Step 2: Xanthosine 5'-phosphate <=> GMP. ATP + Xanthosine 5'-phosphate + Ammonia <=> AMP + Diphosphate + GMP (R01230, EC 6.3.5.2). Catalysed by GMP synthase (glutamine-hydrolysing): VCD_003558. Alternatively: ATP + Xanthosine 5'-phosphate + L-Glutamine + H2O <=> AMP + Diphosphate + GMP + L-Glutamate (R01231, EC 6.3.5.2). Catalysed by GMP synthase (glutamine-hydrolysing): VCD_003558.
Step 3: GMP <=> GDP. ATP + GMP <=> ADP + GDP (R00332, EC 2.7.4.8). Catalysed by guanylate kinase: VCD_001659.
Step 4: GDP <=> GTP. ATP + GDP <=> ADP + GTP (R00330, EC 2.7.4.6). Catalysed by nucleoside-diphosphate kinase: VCD_003570.

[Reaction sequence 29]
Step 1: UMP <=> UDP. ATP + UMP <=> ADP + UDP (R00158, EC 2.7.4.22). Catalysed by uridylate kinase: VCD_002083.
Step 2: UDP <=> UTP. ATP + UDP <=> ADP + UTP (R00156, EC 2.7.4.6). Catalysed by nucleoside-diphosphate kinase: VCD_003570.
Step 3: UTP <=> CTP. ATP + UTP + Ammonia <=> ADP + Orthophosphate + CTP (R00571, EC 6.3.4.2). Catalysed by CTP synthase: VCD_001906. Alternatively: ATP + UTP + L-Glutamine + H2O <=> ADP + Orthophosphate + CTP + L-Glutamate (R00573, EC 6.3.4.2). Catalysed by CTP synthase: VCD_001906.
Step 4: CTP <=> CDP. ATP + CDP <=> ADP + CTP (R00570, EC 2.7.4.6). Catalysed by nucleoside-diphosphate kinase: VCD_003570.

[Reaction sequence 30]
Step 1: L-Aspartate <=> 4-Phospho-L-aspartate. Reaction R00480 (VCD_000502, VCD_001058, VCD_001232, VCD_001985, VCD_001684), as in step 1 of reaction sequence 8.
Step 2: 4-Phospho-L-aspartate <=> L-Aspartate 4-semialdehyde. Reaction R02291 (VCD_002262, VCD_002331), as in step 2 of reaction sequence 8.
Step 3: L-Aspartate 4-semialdehyde <=> L-2,4-Diaminobutanoate. L-Glutamate + L-Aspartate 4-semialdehyde <=> 2-Oxoglutarate + L-2,4-Diaminobutanoate (R06977, EC 2.6.1.76). Catalysed by diaminobutyrate-2-oxoglutarate transaminase: VCD_000500.
Step 4: L-2,4-Diaminobutanoate <=> N(gamma)-Acetyldiaminobutyrate. L-2,4-Diaminobutanoate + Acetyl-CoA <=> N(gamma)-Acetyldiaminobutyrate + CoA (R06978, EC 2.3.1.178). Catalysed by L-2,4-diaminobutyric acid acetyltransferase: VCD_000499.
Step 5: N(gamma)-Acetyldiaminobutyrate <=> Ectoine. N(gamma)-Acetyldiaminobutyrate <=> H2O + Ectoine (R06979, EC 4.2.1.108). Catalysed by L-ectoine synthase: VCD_000501.

[Reaction sequence 31]
Step 1: Sedoheptulose 7-phosphate <=> D-glycero-beta-D-manno-Heptose 7-phosphate (R05645, EC 5.3.1.28). Catalysed by D-sedoheptulose 7-phosphate isomerase: VCD_002110.
Step 2: D-glycero-beta-D-manno-Heptose 7-phosphate <=> D-glycero-beta-D-manno-Heptose 1,7-bisphosphate. ATP + D-glycero-beta-D-manno-Heptose 7-phosphate <=> ADP + D-glycero-beta-D-manno-Heptose 1,7-bisphosphate (R05646, EC 2.7.1.167). Catalysed by D-beta-D-heptose 7-phosphate kinase / D-beta-D-heptose 1-phosphate adenosyltransferase: VCD_001918.
Step 3: D-glycero-beta-D-manno-Heptose 1,7-bisphosphate <=> D-glycero-beta-D-manno-Heptose 1-phosphate. D-glycero-beta-D-manno-Heptose 1,7-bisphosphate + H2O <=> D-glycero-beta-D-manno-Heptose 1-phosphate + Orthophosphate (R05647, EC 3.1.3.82). Catalysed by D-glycero-D-manno-heptose 1,7-bisphosphate phosphatase: VCD_003424.
Step 4: D-glycero-beta-D-manno-Heptose 1-phosphate <=> ADP-D-glycero-beta-D-manno-heptose. ATP + D-glycero-beta-D-manno-Heptose 1-phosphate <=> Diphosphate + ADP-D-glycero-beta-D-manno-heptose (R05644, EC 2.7.7.70). Catalysed by D-beta-D-heptose 7-phosphate kinase / D-beta-D-heptose 1-phosphate adenosyltransferase: VCD_001918.
Step 5: ADP-D-glycero-beta-D-manno-heptose <=> ADP-L-glycero-beta-D-manno-heptose (R05176, EC 5.1.3.20). Catalysed by ADP-L-glycero-D-manno-heptose 6-epimerase: VCD_001377.

[Reaction sequence 32]
Step 1: L-Tyrosine <=> 3-(4-Hydroxyphenyl)pyruvate. L-Tyrosine + 2-Oxoglutarate <=> 3-(4-Hydroxyphenyl)pyruvate + L-Glutamate (R00734, EC 2.6.1.1, 2.6.1.57, 2.6.1.9). Catalysed by aspartate aminotransferase: VCD_000814; histidinol-phosphate aminotransferase: VCD_003208; aromatic-amino-acid transaminase: VCD_003058.
Step 2: 3-(4-Hydroxyphenyl)pyruvate <=> Homogentisate. 3-(4-Hydroxyphenyl)pyruvate + Oxygen <=> Homogentisate + CO2 (R02521, EC 1.13.11.27). Catalysed by 4-hydroxyphenylpyruvate dioxygenase: VCD_002995.
Step 3: Homogentisate <=> 4-Maleylacetoacetate. Homogentisate + Oxygen <=> 4-Maleylacetoacetate (R02519, EC 1.13.11.5). Catalysed by homogentisate 1,2-dioxygenase: VCD_002994.
Step 4: 4-Maleylacetoacetate <=> 4-Fumarylacetoacetate (R03181, EC 5.2.1.2). Catalysed by maleylacetoacetate isomerase: VCD_002992.
Step 5: 4-Fumarylacetoacetate <=> Acetoacetate + Fumarate. Acetoacetate + Fumarate <=> 4-Fumarylacetoacetate + H2O (R01364, EC 3.7.1.2). Catalysed by fumarylacetoacetate (FAA) hydrolase: VCD_002993.

[Reaction sequence 33]
Step 1: beta-D-Glucose 6-phosphate <=> D-Glucono-1,5-lactone 6-phosphate. beta-D-Glucose 6-phosphate + NADP+ <=> D-Glucono-1,5-lactone 6-phosphate + NADPH + H+ (R02736, EC 1.1.1.363, 1.1.1.49). Catalysed by glucose-6-phosphate 1-dehydrogenase: VCD_000435. Alternatively: beta-D-Glucose 6-phosphate + NAD+ <=> D-Glucono-1,5-lactone 6-phosphate + NADH + H+ (R10907, EC 1.1.1.363). Catalysed by glucose-6-phosphate 1-dehydrogenase: VCD_000435.
Step 2: D-Glucono-1,5-lactone 6-phosphate <=> 6-Phospho-D-gluconate. D-Glucono-1,5-lactone 6-phosphate + H2O <=> 6-Phospho-D-gluconate (R02035, EC 3.1.1.31). Catalysed by 6-phosphogluconolactonase: VCD_000434.
Step 3: 6-Phospho-D-gluconate <=> D-Ribulose 5-phosphate. 6-Phospho-D-gluconate + NADP+ <=> D-Ribulose 5-phosphate + CO2 + NADPH + H+ (R01528, EC 1.1.1.44). Catalysed by 6-phosphogluconate dehydrogenase: VCD_000433. Alternatively: 6-Phospho-D-gluconate + NAD+ <=> D-Ribulose 5-phosphate + CO2 + NADH + H+ (R10221, EC 1.1.1.343). Catalysed by 6-phosphogluconate dehydrogenase: VCD_000433.

[Reaction sequence 34]
Step 1: L-Aspartate <=> Iminoaspartate. L-Aspartate + Oxygen <=> Iminoaspartate + Hydrogen peroxide (R00481, EC 1.4.3.16). Catalysed by L-aspartate oxidase: VCD_001886.
Step 2: Iminoaspartate <=> Quinolinate. Quinolinate + 2 H2O + Orthophosphate <=> Iminoaspartate + Glycerone phosphate (R04292, EC 2.5.1.72). Catalysed by quinolinate synthase: VCD_002543.
Step 3: Quinolinate <=> Nicotinate D-ribonucleotide. Nicotinate D-ribonucleotide + Diphosphate + CO2 <=> Quinolinate + 5-Phospho-alpha-D-ribose 1-diphosphate (R03348, EC 2.4.2.19). Catalysed by nicotinate-nucleotide pyrophosphorylase (carboxylating): VCD_001933.
Step 4: Nicotinate D-ribonucleotide <=> Deamino-NAD+. ATP + Nicotinate D-ribonucleotide <=> Diphosphate + Deamino-NAD+ (R03005, EC 2.7.7.18). Catalysed by nicotinate-nucleotide adenylyltransferase: VCD_000044.
Step 5: Deamino-NAD+ <=> NAD+. ATP + Deamino-NAD+ + Ammonia <=> AMP + Diphosphate + NAD+ (R00189, EC 6.3.1.5). Catalysed by NAD+ synthase: VCD_000045.

[Reaction sequence 35]
Step 1: Pantothenate <=> D-4'-Phosphopantothenate. ATP + Pantothenate <=> ADP + D-4'-Phosphopantothenate (R03018, EC 2.7.1.33). Catalysed by type I pantothenate kinase: VCD_001304.
Step 2: D-4'-Phosphopantothenate <=> (R)-4'-Phosphopantothenoyl-L-cysteine. CTP + D-4'-Phosphopantothenate + L-Cysteine <=> CMP + Diphosphate + (R)-4'-Phosphopantothenoyl-L-cysteine (R04231, EC 6.3.2.5). Catalysed by phosphopantothenoylcysteine decarboxylase / phosphopantothenate---cysteine ligase: VCD_001401.
Step 3: (R)-4'-Phosphopantothenoyl-L-cysteine <=> Pantetheine 4'-phosphate. (R)-4'-Phosphopantothenoyl-L-cysteine <=> Pantetheine 4'-phosphate + CO2 (R03269, EC 4.1.1.36). Catalysed by phosphopantothenoylcysteine decarboxylase / phosphopantothenate---cysteine ligase: VCD_001401.
Step 4: Pantetheine 4'-phosphate <=> Dephospho-CoA. ATP + Pantetheine 4'-phosphate <=> Diphosphate + Dephospho-CoA (R03035, EC 2.7.7.3). Catalysed by pantetheine-phosphate adenylyltransferase: VCD_001394.
Step 5: Dephospho-CoA <=> CoA. ATP + Dephospho-CoA <=> ADP + CoA (R00130, EC 2.7.1.24). Catalysed by dephospho-CoA kinase: VCD_001928.

[Reaction sequence 36]
Step 1: Pimeloyl-[acyl-carrier protein] <=> 8-Amino-7-oxononanoate. Pimeloyl-[acyl-carrier protein] + L-Alanine <=> 8-Amino-7-oxononanoate + Acyl-carrier protein + CO2 (R10124, EC 2.3.1.47). Catalysed by 8-amino-7-oxononanoate synthase: VCD_003229.
Step 2: New starting compound: Pimeloyl-CoA <=> 8-Amino-7-oxononanoate. Pimeloyl-CoA + L-Alanine <=> 8-Amino-7-oxononanoate + CoA + CO2 (R03210, EC 2.3.1.47). Catalysed by 8-amino-7-oxononanoate synthase: VCD_003229.
Step 3: 8-Amino-7-oxononanoate <=> 7,8-Diaminononanoate. S-Adenosyl-L-methionine + 8-Amino-7-oxononanoate <=> S-Adenosyl-4-methylthio-2-oxobutanoate + 7,8-Diaminononanoate (R03231, EC 2.6.1.62). Catalysed by adenosylmethionine---8-amino-7-oxononanoate aminotransferase: VCD_003231.
Step 4: 7,8-Diaminononanoate <=> Dethiobiotin. ATP + 7,8-Diaminononanoate + CO2 <=> ADP + Orthophosphate + Dethiobiotin (R03182, EC 6.3.3.3). Catalysed by dethiobiotin synthetase: VCD_003227.
Step 5: Dethiobiotin <=> Biotin. Dethiobiotin + Sulfur donor + 2 S-Adenosyl-L-methionine + 2 e- + 2 H+ <=> Biotin + 2 L-Methionine + 2 5'-Deoxyadenosine (R01078, EC 2.8.1.6). Catalysed by biotin synthase: VCD_003230.

[Reaction sequence 37]
Step 1: Ascorbate <=> L-Ascorbate 6-phosphate. Protein N(pi)-phospho-L-histidine + Ascorbate <=> Protein histidine + L-Ascorbate 6-phosphate (R07671, EC 2.7.1.194). Catalysed by ascorbate PTS system EIIA or EIIAB component: VCD_000009; ascorbate PTS system EIIB component: VCD_000008.
Step 2: L-Ascorbate 6-phosphate <=> 3-Dehydro-L-gulonate 6-phosphate. L-Ascorbate 6-phosphate + H2O <=> 3-Dehydro-L-gulonate 6-phosphate (R07677, EC 3.1.1.-). Catalysed by L-ascorbate 6-phosphate lactonase: VCD_000006.
Step 3: 3-Dehydro-L-gulonate 6-phosphate <=> L-Xylulose 5-phosphate. 3-Dehydro-L-gulonate 6-phosphate + H+ <=> L-Xylulose 5-phosphate + CO2 (R07125, EC 4.1.1.85). Catalysed by 3-dehydro-L-gulonate-6-phosphate decarboxylase: VCD_000012.
Step 4: L-Xylulose 5-phosphate <=> L-Ribulose 5-phosphate. L-Ribulose 5-phosphate <=> L-Xylulose 5-phosphate (R03244, EC 5.1.3.22). Catalysed by L-ribulose-5-phosphate 3-epimerase: VCD_000013.
Step 5: L-Ribulose 5-phosphate <=> D-Xylulose 5-phosphate (R05850, EC 5.1.3.4). Catalysed by L-ribulose-5-phosphate 4-epimerase: VCD_000010.

[Reaction sequence 38]
Step 1: GTP <=> (8S)-3',8-Cyclo-7,8-dihydroguanosine 5'-triphosphate. GTP + S-Adenosyl-L-methionine + Reduced acceptor <=> (8S)-3',8-Cyclo-7,8-dihydroguanosine 5'-triphosphate + 5'-Deoxyadenosine + L-Methionine + Acceptor (R09394, EC 4.1.99.22). Catalysed by GTP 3',8-cyclase: VCD_003316.
Step 2: (8S)-3',8-Cyclo-7,8-dihydroguanosine 5'-triphosphate <=> Precursor Z. (8S)-3',8-Cyclo-7,8-dihydroguanosine 5'-triphosphate + H2O <=> Precursor Z + Diphosphate (R11372, EC 4.6.1.17). Catalysed by cyclic pyranopterin monophosphate synthase: VCD_003314.
Step 3: Precursor Z <=> Molybdopterin. Precursor Z + 2 Thiocarboxy-[sulfur-carrier protein] <=> Molybdopterin + 2 Sulfur-carrier protein (R09395, EC 2.8.1.12). Catalysed by molybdopterin synthase catalytic subunit: VCD_003312.
Step 4: Molybdopterin <=> Adenylated molybdopterin. ATP + Molybdopterin <=> Diphosphate + Adenylated molybdopterin (R09726, EC 2.7.7.75). Catalysed by molybdopterin adenylyltransferase: VCD_003315.
Step 5: Adenylated molybdopterin <=> Molybdoenzyme molybdenum cofactor. Adenylated molybdopterin + Molybdate <=> Molybdoenzyme molybdenum cofactor + AMP + H2O (R09735, EC 2.10.1.1). Catalysed by molybdopterin molybdotransferase: VCD_000704, VCD_002848.

[Reaction sequence 39]
Step 1: D-Fructose 6-phosphate <=> D-Mannose 6-phosphate. D-Mannose 6-phosphate <=> D-Fructose 6-phosphate (R00772, EC 5.3.1.8). Catalysed by mannose-6-phosphate isomerase: VCD_001352, VCD_002547; mannose-1-phosphate guanylyltransferase / mannose-6-phosphate isomerase: VCD_001376.
Step 2: D-Mannose 6-phosphate <=> D-Mannose 1-phosphate (R01818, EC 5.4.2.8). Catalysed by phosphomannomutase: VCD_000299, VCD_001375.
Step 3: D-Mannose 1-phosphate <=> GDP-mannose. GTP + D-Mannose 1-phosphate <=> Diphosphate + GDP-mannose (R00885, EC 2.7.7.13). Catalysed by mannose-1-phosphate guanylyltransferase / mannose-6-phosphate isomerase: VCD_001376.
Step 4: GDP-mannose <=> GDP-4-dehydro-6-deoxy-D-mannose. GDP-mannose <=> GDP-4-dehydro-6-deoxy-D-mannose + H2O (R00888, EC 4.2.1.47). Catalysed by GDPmannose 4,6-dehydratase: VCD_001374.
Step 5: GDP-4-dehydro-6-deoxy-D-mannose <=> GDP-4-amino-4,6-dideoxy-alpha-D-mannose. GDP-4-amino-4,6-dideoxy-alpha-D-mannose + 2-Oxoglutarate <=> GDP-4-dehydro-6-deoxy-D-mannose + L-Glutamate (R10460, EC 2.6.1.102). Catalysed by perosamine synthetase: VCD_001373.

[Reaction sequence 40]
Step 1: IMP <=> N6-(1,2-Dicarboxyethyl)-AMP. GTP + IMP + L-Aspartate <=> GDP + Orthophosphate + N6-(1,2-Dicarboxyethyl)-AMP (R01135, EC 6.3.4.4). Catalysed by adenylosuccinate synthase: VCD_001761.
Step 2: N6-(1,2-Dicarboxyethyl)-AMP <=> AMP. N6-(1,2-Dicarboxyethyl)-AMP <=> Fumarate + AMP (R01083, EC 4.3.2.2). Catalysed by adenylosuccinate lyase: VCD_003216.
Step 3: AMP <=> ADP. ATP + AMP <=> 2 ADP (R00127, EC 2.7.4.3). Catalysed by adenylate kinase: VCD_003352.
Step 4: ADP <=> ATP. ATP + NDP <=> ADP + Nucleoside triphosphate (R00331, EC 2.7.4.6). Catalysed by nucleoside-diphosphate kinase: VCD_003570.

[Reaction sequence 41]
Step 1: D-Ribulose 5-phosphate <=> D-Arabinose 5-phosphate. D-Arabinose 5-phosphate <=> D-Ribulose 5-phosphate (R01530, EC 5.3.1.13). Catalysed by arabinose-5-phosphate isomerase: VCD_001836.
Step 2: D-Arabinose 5-phosphate <=> 3-Deoxy-D-manno-octulosonate 8-phosphate. 3-Deoxy-D-manno-octulosonate 8-phosphate + Orthophosphate <=> Phosphoenolpyruvate + D-Arabinose 5-phosphate + H2O (R03254, EC 2.5.1.55). Catalysed by 2-dehydro-3-deoxyphosphooctonate aldolase (KDO 8-P synthase): VCD_002203.
Step 3: 3-Deoxy-D-manno-octulosonate 8-phosphate <=> 3-Deoxy-D-manno-octulosonate. 3-Deoxy-D-manno-octulosonate 8-phosphate + H2O <=> 3-Deoxy-D-manno-octulosonate + Orthophosphate (R03350, EC 3.1.3.45). Catalysed by 3-deoxy-D-manno-octulosonate 8-phosphate phosphatase (KDO 8-P phosphatase): VCD_001835.
Step 4: 3-Deoxy-D-manno-octulosonate <=> CMP-3-deoxy-D-manno-octulosonate. CTP + 3-Deoxy-D-manno-octulosonate <=> Diphosphate + CMP-3-deoxy-D-manno-octulosonate (R03351, EC 2.7.7.38). Catalysed by 3-deoxy-manno-octulosonate cytidylyltransferase (CMP-KDO synthetase): VCD_002487.

[Reaction sequence 42]
Step 1: Tetrahydrofolate <=> 5,10-Methylenetetrahydrofolate. 5,10-Methylenetetrahydrofolate + Glycine + H2O <=> Tetrahydrofolate + L-Serine (R00945, EC 2.1.2.1). Catalysed by glycine hydroxymethyltransferase: VCD_000996, VCD_003394.

Name of this pathway: Metabolic pathways - Vibrio cholerae O1 MJ-1236
KEGG pathway vcj01100
